One subsystem of workspaceTestingODEs20thAug (franciscozorrilla/Chalmers-iGEM2018), a genome-scale metabolic model of an organism or community that the file does not name: 7 reactions.

1. HMR_1437, EC 2.3.3.10
   acetoacetyl-CoA + acetyl-CoA + H2O <-> CoA + HMG-CoA  (cytosol)

2. HMR_1531, EC 1.14.13.15
   H+ + NADPH + O2 + provitamin D3 <-> 27alpha-hydroxy-7-dehydrocholesterol + H2O + NADP+  (cytosol)

3. HMR_1570, EC 1.3.1.72
   H+ + NADPH + zymosterol <-> cholestenol + NADP+  (cytosol)

4. HMR_1577, EC 4.1.3.4
   HMG-CoA <-> acetoacetate + acetyl-CoA  (mitochondria)

5. HMR_1576, EC 6.2.1.16
   acetoacetate + ATP + CoA <-> acetoacetyl-CoA + AMP + PPi  (mitochondria)

6. HMR_3105, EC 2.3.1.9
   acetoacetyl-CoA + CoA <-> 2 acetyl-CoA  (peroxisome)

7. HMR_4630, EC 1.1.1.34
   2 H+ + HMG-CoA + 2 NADPH <-> (R)-mevalonate + CoA + 2 NADP+  (peroxisome)

Subsystem: Cholesterol metabolism